S-methyl-5-thio-alpha-D-ribose 1-phosphate degradation I in an organism or community that the file does not name
Subsystem of Oscillatoria-nigro-viridis (paromita98/RECONSTRUCTION-OF-GENOME-SCALE-METABOLIC-MODEL), a genome-scale metabolic model of an organism or community that the file does not name. It holds 6 reactions and 2 genes.

reaction | equation | compartment | EC | gene rule | PMID
5-Methylthio-5-deoxy-D-ribose-1-phosphate ketol-isomerase | methylthioribose-1-phosphate <=> methylthioribulose-1-phosphate | cytosol | 5.3.1.23 | NC_019729_1_1011361_1010303 | -
S-Methyl-5-thio-D-ribulose-1-phosphate hydro-lyase | methylthioribulose-1-phosphate => H2O + 2,3-diketo5-methylthio-1-phosphopentane | cytosol | 4.2.1.109 | - | -
2,3-diketo-5-methylthiopentyl-1-phosphate keto---enol-isomerase | 2-Hydroxy-3-keto-5-methylthiopentenyl-1-phosphate => 2,3-diketo5-methylthio-1-phosphopentane | cytosol | 5.3.2.5 | - | -
2-hydroxy-5-(methylthio)-3-oxopent-1-enyl phosphate phosphohydrolase | H2O + 2-Hydroxy-3-keto-5-methylthiopentenyl-1-phosphate => Phosphate + 1,2-dihydroxy-3-keto-5-methylthiopentene | cytosol | 3.1.3.87 | NC_019729_1_773833_774438 | -
1,2-dihydroxy-5-(methylthio)pent-1-en-3-one:oxygen oxidoreductase (formate-forming) | O2 + 1,2-dihydroxy-3-keto-5-methylthiopentene => 2 H+ + Formate + 4-methylthio 2-oxobutyrate | cytosol | 1.13.11.54 | - | -
S-methyl-5-thioribose-1-phosphate isomerase | 5-Deoxyribose-1-phosphate <=> 5-deoxy-D-ribulose-1-phosphate-c0 | cytosol | 5.3.1.23 | NC_019729_1_1011361_1010303 | -